SRR9205683.asm1 (Gibbons-Lab/2021_microbiome_course_data): PHAs Metabolism
Organism: an organism or community that the file does not name
95 reactions and 3 genes.
The model file names no subsystems; reactions are grouped by the subsystem or pathway that their identifiers have in BiGG, VMH, KEGG or MetaCyc, so a group may be only a fragment of its pathway.

reaction | equation | compartment | EC | gene rule | PMID
3 Hydroxyacyl ACPCoA Transacylase | (R)-3-Hydroxyoctanoyl-[acyl-carrier protein] + CoA <=> Acyl carrier protein + (R)-Hydroxyoctanoyl-CoA | cytosol | - | - | -
3 hydroxyacyl Coa dehydratase   3R  3 hydroxyoctanoyl CoA | (R)-Hydroxyoctanoyl-CoA <=> H2O + Trans-Oct-2-enoyl-CoA | cytosol | - | k141_23_1 | -
R hydroxy acyl CoA thioesterase  C80 | (R)-Hydroxyoctanoyl-CoA + H2O => 3 hydroxyoctanoic acid + CoA + H+ | cytosol | - | - | -
R 3 Hydroxyacid Acyl CoA Synthetase  C80 | 3 hydroxyoctanoic acid + ATP + CoA => (R)-Hydroxyoctanoyl-CoA + AMP + Diphosphate | cytosol | - | k141_70_170 | -
3R  3 Hydroxyacyl CoANADP oxidoreductase | 3-Oxooctanoyl-CoA + H+ + NADPH <=> (R)-Hydroxyoctanoyl-CoA + NADP+ | cytosol | 1.1.1.36 | k141_73_29 | -
R 3 Hydroxyacid Acyl CoA Synthetase  C40 | ATP + (R)-3-Hydroxybutanoate + CoA => (R)-3-Hydroxybutyryl-CoA + AMP + Diphosphate | cytosol | - | k141_70_170 | -
3R  3 Hydroxyacyl CoANADP oxidoreductase | 3-Oxodecanoyl-CoA + H+ + NADPH <=> (R)-Hydroxydecanoyl-CoA + NADP+ | cytosol | 1.1.1.36 | k141_73_29 | -
3 hydroxyacyl Coa dehydratase   3R  3 hydroxydecanoyl CoA | (R)-Hydroxydecanoyl-CoA <=> Trans-Dec-2-enoyl-CoA + H2O | cytosol | - | k141_23_1 | -
R hydroxy acyl CoA thioesterase  C100 | (R)-Hydroxydecanoyl-CoA + H2O => 3 hydroxydecanoic acid + CoA + H+ | cytosol | - | - | -
R 3 Hydroxyacid Acyl CoA Synthetase  C100 | 3 hydroxydecanoic acid + ATP + CoA => (R)-Hydroxydecanoyl-CoA + AMP + Diphosphate | cytosol | - | k141_70_170 | -
3R  3 Hydroxyacyl CoANADP oxidoreductase | 3 oxo 4Z decenoyl CoA + H+ + NADPH <=> 3 Hydroxy 4Z decenoyl CoA + NADP+ | cytosol | - | k141_73_29 | -
3 hydroxyacyl Coa dehydratase   R  3 hydroxy  4Z  decenyl CoA | 3 Hydroxy 4Z decenoyl CoA <=> 2 trans 4 cis decadienoyl CoA + H2O | cytosol | - | k141_23_1 | -
R hydroxy phenyl acyl CoA thioesterase  C101 | 3 Hydroxy 4Z decenoyl CoA + H2O => 3 Hydroxy 4Z decenic acid + CoA + H+ | cytosol | - | - | -
R 3 Hydroxyacid Acyl CoA Synthetase  C101 | 3 Hydroxy 4Z decenic acid + ATP + CoA => 3 Hydroxy 4Z decenoyl CoA + AMP + Diphosphate | cytosol | - | k141_70_170 | -
R  Hydroxyacyl CoANADP oxidoreductase | 3-Oxododecanoyl-CoA + H+ + NADPH <=> (R)-3-Hydroxydodecanoyl-CoA + NADP+ | cytosol | - | k141_73_29 | -
3 hydroxyacyl Coa dehydratase   3R  3 hydroxydodecanoyl CoA | (R)-3-Hydroxydodecanoyl-CoA <=> Trans-Dodec-2-enoyl-CoA + H2O | cytosol | - | k141_23_1 | -
R hydroxy acyl CoA thioesterase  C120 | (R)-3-Hydroxydodecanoyl-CoA + H2O => 3 Hydroxydodecanoic acid + CoA + H+ | cytosol | - | - | -
R 3 Hydroxyacid Acyl CoA Synthetase  C120 | 3 Hydroxydodecanoic acid + ATP + CoA => (R)-3-Hydroxydodecanoyl-CoA + AMP + Diphosphate | cytosol | - | k141_70_170 | -
R  Hydroxyacyl CoANADP oxidoreductase | 3 oxo 5Z dodedecenyl CoA + H+ + NADPH <=> (R)-Hydroxydodecanoyl-5-en-CoA + NADP+ | cytosol | - | k141_73_29 | -
3 hydroxyacyl Coa dehydratase   3R  3 hydroxy  5Z  dodedecenyl CoA | (R)-Hydroxydodecanoyl-5-en-CoA <=> Trans cis dodedeca 2 5 dienoyl CoA + H2O | cytosol | - | k141_23_1 | -
R hydroxy acyl CoA thioesterase  C121 | (R)-Hydroxydodecanoyl-5-en-CoA + H2O => 3 Hydroxydodecanoic 5 en acid + CoA + H+ | cytosol | - | - | -
R 3 Hydroxyacid Acyl CoA Synthetase  C121 | 3 Hydroxydodecanoic 5 en acid + ATP + CoA => (R)-Hydroxydodecanoyl-5-en-CoA + AMP + Diphosphate | cytosol | - | k141_70_170 | -
R  Hydroxyacyl CoANADP oxidoreductase | 3 oxo 6Z dodedecenyl CoA + H+ + NADPH <=> 3 hydroxy 6Z dodedecenyl CoA + NADP+ | cytosol | - | k141_73_29 | -
3 hydroxyacyl Coa dehydratase   R  3 hydroxy  6Z  dodedecenyl CoA | 3 hydroxy 6Z dodedecenyl CoA <=> Trans cis dodedec 2 6 dienoyl CoA + H2O | cytosol | - | k141_23_1 | -
R hydroxy acyl CoA thioesterase  C121d6 | 3 hydroxy 6Z dodedecenyl CoA + H2O => 3 Hydroxydodecanoic 6 en acid + CoA + H+ | cytosol | - | - | -
R 3 Hydroxyacid Acyl CoA Synthetase  C121d6 | 3 Hydroxydodecanoic 6 en acid + ATP + CoA => 3 hydroxy 6Z dodedecenyl CoA + AMP + Diphosphate | cytosol | - | k141_70_170 | -
3R  3 Hydroxyacyl CoANADP oxidoreductase | 3-Oxotetradecanoyl-CoA + H+ + NADPH <=> (R)-3-hydroxytetradecanoyl-coa + NADP+ | cytosol | 1.1.1.36 | k141_73_29 | -
3 hydroxyacyl Coa dehydratase   3R  3 hydroxytetradecanoyl CoA | (R)-3-hydroxytetradecanoyl-coa <=> H2O + Trans-Tetradec-2-enoyl-CoA | cytosol | - | k141_23_1 | -
R hydroxy acyl CoA thioesterase  C140 | (R)-3-hydroxytetradecanoyl-coa + H2O => 3 Hydroxytetradecanoic acid + CoA + H+ | cytosol | - | - | -
R 3 Hydroxyacid Acyl CoA Synthetase  C140 | 3 Hydroxytetradecanoic acid + ATP + CoA => (R)-3-hydroxytetradecanoyl-coa + AMP + Diphosphate | cytosol | - | k141_70_170 | -
R  Hydroxyacyl CoANADP oxidoreductase | 3 oxo 5Z tetradecenyl CoA + H+ + NADPH <=> 3 hydroxy 5Z tetradecenyl CoA + NADP+ | cytosol | - | k141_73_29 | -
3 hydroxyacyl Coa dehydratase   3R  3 hydroxy  5Z  tetradecenyl CoA | 3 hydroxy 5Z tetradecenyl CoA <=> H2O + Trans cis tetradeca 2 5 dienoyl CoA | cytosol | - | k141_23_1 | -
R hydroxy acyl CoA thioesterase  C141 | 3 hydroxy 5Z tetradecenyl CoA + H2O => 3 hydroxy 5Z tetradecenic acid + CoA + H+ | cytosol | - | - | -
R 3 Hydroxyacid Acyl CoA Synthetase  C141 | 3 hydroxy 5Z tetradecenic acid + ATP + CoA => 3 hydroxy 5Z tetradecenyl CoA + AMP + Diphosphate | cytosol | - | k141_70_170 | -
R  Hydroxyacyl CoANADP oxidoreductase | 3 oxo 7Z tetradecenyl CoA + H+ + NADPH <=> (R)-3-hydroxy-cis-myristol-7-eoyl-CoA + NADP+ | cytosol | - | k141_73_29 | -
3 hydroxyacyl Coa dehydratase   3R  3 hydroxy  7Z  tetradecenyl CoA | (R)-3-hydroxy-cis-myristol-7-eoyl-CoA <=> H2O + Trans cis tetradeca 2 7 dienoyl CoA | cytosol | - | k141_23_1 | -
R hydroxy acyl CoA thioesterase  C141 | (R)-3-hydroxy-cis-myristol-7-eoyl-CoA + H2O => 3 hydroxy cis myristol 7 en + CoA + H+ | cytosol | - | - | -
R 3 Hydroxyacid Acyl CoA Synthetase  C141 | 3 hydroxy cis myristol 7 en + ATP + CoA => (R)-3-hydroxy-cis-myristol-7-eoyl-CoA + AMP + Diphosphate | cytosol | - | k141_70_170 | -
R  Hydroxyacyl CoANADP oxidoreductase | 3 oxo 5Z 8Z tetradec dienyl CoA + H+ + NADPH <=> 3 hydroxy 5Z 8Z tetradecedienyl CoA + NADP+ | cytosol | - | k141_73_29 | -
3 hydroxyacyl Coa dehydratase   3R  3 hydroxy 5Z 8Z  tetradecedienyl CoA | 3 hydroxy 5Z 8Z tetradecedienyl CoA <=> H2O + Trans cis cis tetradec 2 5 8 trienoyl CoA | cytosol | - | k141_23_1 | -
R hydroxy acyl CoA thioesterase  C142 | 3 hydroxy 5Z 8Z tetradecedienyl CoA + H2O => 3 hydroxy 5Z 8Z tetradecedienic acid + CoA + H+ | cytosol | - | - | -
R 3 Hydroxyacid Acyl CoA Synthetase  C142 | 3 hydroxy 5Z 8Z tetradecedienic acid + ATP + CoA => 3 hydroxy 5Z 8Z tetradecedienyl CoA + AMP + Diphosphate | cytosol | - | k141_70_170 | -
3R  3 Hydroxyacyl CoANADP oxidoreductase | 3-Oxohexanoyl-CoA + H+ + NADPH <=> (R)-Hydroxyhexanoyl-CoA + NADP+ | cytosol | 1.1.1.36 | k141_73_29 | -
3 hydroxyacyl Coa dehydratase   3R  3 hydroxyhexanoyl CoA | (R)-Hydroxyhexanoyl-CoA <=> H2O + Trans-Hex-2-enoyl-CoA | cytosol | - | k141_23_1 | -
R hydroxy acyl CoA thioesterase  C60 | (R)-Hydroxyhexanoyl-CoA + H2O => 3 hydroxyhexanoic acid + CoA + H+ | cytosol | - | - | -
R 3 Hydroxyacid Acyl CoA Synthetase  C60 | 3 hydroxyhexanoic acid + ATP + CoA => (R)-Hydroxyhexanoyl-CoA + AMP + Diphosphate | cytosol | - | k141_70_170 | -
3R  3 Hydroxyacyl CoANADP oxidoreductase | 3 oxoheptanoyl CoA + H+ + NADPH <=> 3 Hydroxyheptanoyl CoA + NADP+ | cytosol | - | k141_73_29 | -
3 hydroxyacyl Coa dehydratase   3R  3 hydroxyheptanoyl CoA | 3 Hydroxyheptanoyl CoA <=> H2O + Hep 2 enoyl CoA | cytosol | - | k141_23_1 | -
R hydroxy acyl CoA thioesterase  C70 | 3 Hydroxyheptanoyl CoA + H2O => 3 hydroxyheptanoic acid + CoA + H+ | cytosol | - | - | -
R 3 Hydroxyacid Acyl CoA Synthetase  C70 | 3 hydroxyheptanoic acid + ATP + CoA => 3 Hydroxyheptanoyl CoA + AMP + Diphosphate | cytosol | - | k141_70_170 | -
3R  3 Hydroxyacyl CoANADP oxidoreductase | 3 Oxononanoyl CoA + H+ + NADPH <=> 3 Hydroxynonanoyl CoA + NADP+ | cytosol | - | k141_73_29 | -
3 hydroxyacyl Coa dehydratase   3R  3 hydroxynonanoyl CoA | 3 Hydroxynonanoyl CoA <=> H2O + Nona 2 enoyl CoA | cytosol | - | k141_23_1 | -
R hydroxy acyl CoA thioesterase  C90 | 3 Hydroxynonanoyl CoA + H2O => 3 hydroxynonanoic acid + CoA + H+ | cytosol | - | - | -
R 3 Hydroxyacid Acyl CoA Synthetase  C90 | 3 hydroxynonanoic acid + ATP + CoA => 3 Hydroxynonanoyl CoA + AMP + Diphosphate | cytosol | - | k141_70_170 | -
R  Hydroxyacyl CoANADP oxidoreductase | 3 Oxophenyldecanoyl CoA + H+ + NADPH <=> 3 Hydroxyphenyldecanoyl CoA + NADP+ | cytosol | - | k141_73_29 | -
3 hydroxyacyl Coa dehydratase   3R  3 hydroxyphenyldecanoyl CoA | 3 Hydroxyphenyldecanoyl CoA <=> H2O + Phenyl deca 2 enoyl CoA | cytosol | - | k141_23_1 | -
R hydroxy phenyl acyl CoA thioesterase  Phenyl C100 | 3 Hydroxyphenyldecanoyl CoA + H2O => 3 Hydroxy 10 phenyldecanoic acid + CoA + H+ | cytosol | - | - | -
R 3 Hydroxyacid Acyl CoA Synthetase  Phenyl C100 | 3 Hydroxy 10 phenyldecanoic acid + ATP + CoA => 3 Hydroxyphenyldecanoyl CoA + AMP + Diphosphate | cytosol | - | k141_70_170 | -
R  Hydroxyacyl CoANADP oxidoreductase | 3 Oxophenylbutanoyl CoA + H+ + NADPH <=> 3 Hydroxyphenylbutanoyl CoA + NADP+ | cytosol | - | k141_73_29 | -
3 hydroxyacyl Coa dehydratase   3R  3 hydroxyphenylbutanoyl CoA | 3 Hydroxyphenylbutanoyl CoA <=> H2O + 4 Phenyl but 2 enoyl CoA | cytosol | - | k141_23_1 | -
R hydroxy phenyl acyl CoA thioesterase  Phenyl C40 | 3 Hydroxyphenylbutanoyl CoA + H2O => 3 Hydroxyphenylbutanoic acid + CoA + H+ | cytosol | - | - | -
R 3 Hydroxyacid Acyl CoA Synthetase  Phenyl C40 | 3 Hydroxyphenylbutanoic acid + ATP + CoA => 3 Hydroxyphenylbutanoyl CoA + AMP + Diphosphate | cytosol | - | k141_70_170 | -
R  Hydroxyacyl CoANADP oxidoreductase | 3 Oxophenylpentanoyl CoA + H+ + NADPH <=> 3 Hydroxyphenylpentanoyl CoA + NADP+ | cytosol | - | k141_73_29 | -
3 hydroxyacyl Coa dehydratase   3R  3 hydroxyphenylpentanoyl CoA | 3 Hydroxyphenylpentanoyl CoA <=> H2O + Phenyl pent 2 enoyl CoA | cytosol | - | k141_23_1 | -
R hydroxy phenyl acyl CoA thioesterase  Phenyl C50 | 3 Hydroxyphenylpentanoyl CoA + H2O => 3 Hydroxy 5 phenylpentanoic acic + CoA + H+ | cytosol | - | - | -
R 3 Hydroxyacid Acyl CoA Synthetase  Phenyl C50 | 3 Hydroxy 5 phenylpentanoic acic + ATP + CoA => 3 Hydroxyphenylpentanoyl CoA + AMP + Diphosphate | cytosol | - | k141_70_170 | -
R  Hydroxyacyl CoANADP oxidoreductase | 3 Oxophenylhexanoyl CoA + H+ + NADPH <=> 3 Hydroxyphenylhexanoyl CoA + NADP+ | cytosol | - | k141_73_29 | -
3 hydroxyacyl Coa dehydratase   3R  3 hydroxyphenylhexanoyl CoA | 3 Hydroxyphenylhexanoyl CoA <=> H2O + Phenyl hexa 2 enoyl CoA | cytosol | - | k141_23_1 | -
R hydroxy phenyl acyl CoA thioesterase  Phenyl C60 | 3 Hydroxyphenylhexanoyl CoA + H2O => 3 Hydroxy 6 phenylhexanoic acid + CoA + H+ | cytosol | - | - | -
R 3 Hydroxyacid Acyl CoA Synthetase  Phenyl C60 | 3 Hydroxy 6 phenylhexanoic acid + ATP + CoA => 3 Hydroxyphenylhexanoyl CoA + AMP + Diphosphate | cytosol | - | k141_70_170 | -
R  Hydroxyacyl CoANADP oxidoreductase | 3 Oxophenylheptanoyl CoA + H+ + NADPH <=> 3 Hydroxyphenylheptanoyl CoA + NADP+ | cytosol | - | k141_73_29 | -
3 hydroxyacyl Coa dehydratase   3R  3 hydroxyphenylheptanoyl CoA | 3 Hydroxyphenylheptanoyl CoA <=> H2O + Phenyl hepta 2 enoyl CoA | cytosol | - | k141_23_1 | -
R hydroxy phenyl acyl CoA thioesterase  Phenyl C70 | 3 Hydroxyphenylheptanoyl CoA + H2O => 3 Hydroxy 7 phenylheptanoic acid + CoA + H+ | cytosol | - | - | -
R 3 Hydroxyacid Acyl CoA Synthetase  Phenyl C70 | 3 Hydroxy 7 phenylheptanoic acid + ATP + CoA => 3 Hydroxyphenylheptanoyl CoA + AMP + Diphosphate | cytosol | - | k141_70_170 | -
R  Hydroxyacyl CoANADP oxidoreductase | 3 Oxophenyloctanoyl CoA + H+ + NADPH <=> 3 Hydroxyphenyloctanoyl CoA + NADP+ | cytosol | - | k141_73_29 | -
3 hydroxyacyl Coa dehydratase   3R  3 hydroxyphenyloctanoyl CoA | 3 Hydroxyphenyloctanoyl CoA <=> H2O + Phenyl octa 2 enoyl CoA | cytosol | - | k141_23_1 | -
R hydroxy phenyl acyl CoA thioesterase  Phenyl C80 | 3 Hydroxyphenyloctanoyl CoA + H2O => 3 Hydroxy 8 phenyloctanoic acid + CoA + H+ | cytosol | - | - | -
R 3 Hydroxyacid Acyl CoA Synthetase  Phenyl C80 | 3 Hydroxy 8 phenyloctanoic acid + ATP + CoA => 3 Hydroxyphenyloctanoyl CoA + AMP + Diphosphate | cytosol | - | k141_70_170 | -
R  Hydroxyacyl CoANADP oxidoreductase | 3 Oxophenylnonanoyl CoA + H+ + NADPH <=> 3 Hydroxyphenylnonanoyl CoA + NADP+ | cytosol | - | k141_73_29 | -
3 hydroxyacyl Coa dehydratase   3R  3 hydroxyphenylnonanoyl CoA | 3 Hydroxyphenylnonanoyl CoA <=> H2O + Phenyl nona 2 enoyl CoA | cytosol | - | k141_23_1 | -
R hydroxy phenyl acyl CoA thioesterase  Phenyl C90 | 3 Hydroxyphenylnonanoyl CoA + H2O => 3 Hydroxy 9 phenylnonanoic acid + CoA + H+ | cytosol | - | - | -
R 3 Hydroxyacid Acyl CoA Synthetase  Phenyl C90 | 3 Hydroxy 9 phenylnonanoic acid + ATP + CoA => 3 Hydroxyphenylnonanoyl CoA + AMP + Diphosphate | cytosol | - | k141_70_170 | -
R  Hydroxyacyl CoANADP oxidoreductase | 3 Oxo 6 acetylthiohexanoyl CoA + H+ + NADPH <=> 3 Hydroxy 6 acetylthiohexanoyl CoA + NADP+ | cytosol | - | k141_73_29 | -
3 hydroxyacyl Coa dehydratase   3R  3 hydroxy 6 acetylthiohexanoyl CoA | 3 Hydroxy 6 acetylthiohexanoyl CoA <=> 6 acetylthiohex 2 enoyl CoA + H2O | cytosol | - | k141_23_1 | -
R hydroxy acetylthio acyl CoA thioesterase  Acetylthio C60 | 3 Hydroxy 6 acetylthiohexanoyl CoA + H2O => 3 Hydroxy 6acetylthiohexanoic acid + CoA + H+ | cytosol | - | - | -
R 3 Hydroxyacid Acyl CoA Synthetase  Acetylthio C60 | 3 Hydroxy 6acetylthiohexanoic acid + ATP + CoA => 3 Hydroxy 6 acetylthiohexanoyl CoA + AMP + Diphosphate | cytosol | - | k141_70_170 | -
R 3 Hydroxyacid Acyl CoA Synthetase  C160 | 3 Hydroxyhexadecanoic acid + ATP + CoA => 3 Hydroxyhexadecanoyl CoA + AMP + Diphosphate | cytosol | - | k141_70_170 | -
3 hydroxyacyl Coa dehydratase   3R  3 hydroxyhexadecanoyl CoA | 3 Hydroxyhexadecanoyl CoA <=> H2O + Trans-Hexadec-2-enoyl-CoA | cytosol | - | k141_23_1 | -
R hydroxy acyl CoA thioesterase  C160 | 3 Hydroxyhexadecanoyl CoA + H2O => 3 Hydroxyhexadecanoic acid + CoA + H+ | cytosol | - | - | -
R 3 Hydroxyacid Acyl CoA Synthetase  C50 | 3 Hydroxypentanoic acid + ATP + CoA => 3 Hydroxpypentoyl CoA + AMP + Diphosphate | cytosol | - | k141_70_170 | -
3 hydroxyacyl Coa dehydratase   3R  3 hydroxypentanoyl CoA | 3 Hydroxpypentoyl CoA <=> H2O + Pent-2-enoyl-CoA | cytosol | - | k141_23_1 | -
R hydroxy acyl CoA thioesterase  C50 | 3 Hydroxpypentoyl CoA + H2O => 3 Hydroxypentanoic acid + CoA + H+ | cytosol | - | - | -
R 3 Hydroxyacid Acyl CoA Synthetase  Acetylthio C40 | 3 Hydroxy 4 acetylthiobutanoic acid + ATP + CoA => 3 Hydroxy 4 acetylthiobutanyl CoA + AMP + Diphosphate | cytosol | - | k141_70_170 | -
3 hydroxyacyl Coa dehydratase   3R  3 hydroxy 4 acetylthiobutanoyl CoA | 3 Hydroxy 4 acetylthiobutanyl CoA <=> 4 acetylthiobut 2 enoyl CoA + H2O | cytosol | - | k141_23_1 | -
R hydroxy acetylthio acyl CoA thioesterase  Acetylthio C40 | 3 Hydroxy 4 acetylthiobutanyl CoA + H2O => 3 Hydroxy 4 acetylthiobutanoic acid + CoA + H+ | cytosol | - | - | -